Ubiquinone and other terpenoid-quinone biosynthesis in Gardnerella vaginalis
Subsystem of 2702.518 (emmamglass/bacterialvaginosis_interactions), a genome-scale metabolic model of Gardnerella vaginalis. It holds 7 reactions and 4 genes.
The model file names no subsystems; reactions are grouped by the subsystem or pathway that their identifiers have in BiGG, VMH, KEGG or MetaCyc, so a group may be only a fragment of its pathway.
Gene identifiers with a prefix, such as gvh:HMPREF9231_0993, appear to be sequence matches in KEGG and can belong to other species.

- 1-4-Dihydroxy-2-naphthoate + Phytyl diphosphate => Demethylphylloquinone + CO2 + PPi + 2 H+ in the cytosol. rxn04673 (EC 2.5.1.-), encoded by gvh:HMPREF9231_0993.
- S-Adenosyl-L-methionine + Demethylphylloquinone => Vitamin K1 + S-Adenosyl-homocysteine + H+ in the cytosol. rxn04674 (EC 2.1.1.163), encoded by mbar:MSBR2_2594.
- 2-Polyprenyl-6-methoxy-1,4-benzoquinone + S-Adenosyl-L-methionine <=> 2-Polyprenyl-3-methyl-6-methoxy-1,4-benzoquinone + S-Adenosyl-homocysteine + H+ in the cytosol. R08774 (EC 2.1.1.201), encoded by mbar:MSBR2_2594.
- S-Adenosyl-L-methionine + 2dmmq7 <=> mql7 + S-Adenosyl-homocysteine + H+ in the cytosol. S-Adenosyl-L-Methione:Demethylmenaquinone Methyltransferase (EC 2.1.1.163), encoded by mbar:MSBR2_2594.
- Demethylmenaquinol + S-Adenosyl-L-methionine <=> Menaquinol + S-Adenosyl-homocysteine + H+ in the cytosol. S-adenosyl-L-methione:demethylmenaquinol methyltransferase (EC 2.1.1.163), encoded by mbar:MSBR2_2594.
- 2-Octaprenyl-6-methoxy-1,4-benzoquinone + S-Adenosyl-L-methionine => 2-Octaprenyl-3-methyl-6-methoxy-1,4-benzoquinone + S-Adenosyl-homocysteine + H+ in the cytosol. rxn03397_c (EC 2.1.1.201), encoded by mbar:MSBR2_2594.
- L-Tyrosine + 2-Oxoglutarate <=> L-Glutamate + p-hydroxyphenylpyruvate in the cytosol. Tyrosine Transaminase (EC 2.6.1.1, 2.6.1.5, 2.6.1.57), encoded by gvg:HMPREF0421_21299 or gvh:HMPREF9231_1230.

Genes: gvh:HMPREF9231_0993, mbar:MSBR2_2594, gvg:HMPREF0421_21299, gvh:HMPREF9231_1230